Path2Models BMID000000140847: Glycolysis / Gluconeogenesis
Organism: Chlamydophila felis (strain Fe/C-56)
27 reactions and 31 genes.
The model assigns no subsystems; reactions are grouped by the KEGG pathway of their KEGG reaction, so a group may be only a fragment of its pathway. Arrows are two-way because the pipeline did not curate directions.

reaction | equation | compartment | EC | gene rule | PMID
MNXR2184_i: D-fructose-1,6-bisphosphate D-glyceraldehyde-3-phosphate-lyase (glycerone-phosphate-forming) | D-fructofuranose 1,6-bisphosphate(4-) ⇌ D-glyceraldehyde 3-phosphate + glycerone phosphate | intracellular | 4.1.2.13 | CF0509 or MetaCyc_GJCG_533_MONOMER | -
MNXR2549_i: D-glyceraldehyde-3-phosphate:NAD+ oxidoreductase (phosphorylating) | H(+) + NADH(2-) + 3-phosphonato-D-glyceroyl phosphate(4-) ⇌ D-glyceraldehyde 3-phosphate + NAD(+) + phosphate | intracellular | 1.2.1.12, 1.2.1.13, 1.2.1.59 | CF0890 or MetaCyc_GJCG_924_MONOMER | -
MNXR5115_i: D-glyceraldehyde-3-phosphate aldose-ketose-isomerase | glycerone phosphate ⇌ D-glyceraldehyde 3-phosphate | intracellular | 5.3.1.1 | CF0695 or MetaCyc_GJCG_721_MONOMER | -
MNXR2550_i: D-glyceraldehyde-3-phosphate:NADP+ oxidoreductase (phosphorylating) | H(+) + 3-phosphonato-D-glyceroyl phosphate(4-) + NADPH ⇌ NADP(+) + D-glyceraldehyde 3-phosphate + phosphate | intracellular | 1.2.1.13, 1.2.1.59 | CF0890 or MetaCyc_GJCG_924_MONOMER | -
MNXR6972_i: D-glyceraldehyde 3-phosphate:NADP+ oxidoreductase | H2O + NADP(+) + D-glyceraldehyde 3-phosphate ⇌ 2 H(+) + 3-phospho-D-glycerate + NADPH | intracellular | 1.2.1.9 | MetaCyc_GJCG_924_MONOMER | -
MNXR4195_i: 2-Phospho-D-glycerate 2,3-phosphomutase | 3-phospho-D-glycerate ⇌ 2-phospho-D-glycerate | intracellular | 5.4.2.1, 5.4.2.4 | CF0110 or MetaCyc_GJCG_113_MONOMER | -
MNXR1898_i: 2-phospho-D-glycerate hydro-lyase (phosphoenolpyruvate-forming) | H2O + phosphoenolpyruvate ⇌ 2-phospho-D-glycerate | intracellular | 4.2.1.11 | CF0051 or MetaCyc_GJCG_53_MONOMER | -
MNXR4189_i: ATP:3-phospho-D-glycerate 1-phosphotransferase | 3-phosphonato-D-glyceroyl phosphate(4-) + ADP ⇌ 3-phospho-D-glycerate + ATP | intracellular | 2.7.2.3 | CF0943 or MetaCyc_GJCG_978_MONOMER | -
MNXR60456_i: enzyme N6-(dihydrolipoyl)lysine:NAD+ oxidoreductase | H(+) + NADH(2-) + Enzyme N6-(lipoyl)lysine ⇌ dihydrolipoylprotein + NAD(+) | intracellular | 1.8.1.4 | CF0081 or CF0586 or CF0587 or CF0789 or CF0679 or CF0529 or CF0530 or CF0531 | -
MNXR15075_i: acetyl-CoA:enzyme N6-(dihydrolipoyl)lysine S-acetyltransferase | dihydrolipoylprotein + acetyl-CoA(4-) ⇌ CoA + [Dihydrolipoyllysine-residue acetyltransferase] S-acetyldihydrolipoyllysine | intracellular | 2.3.1.12 | CF0531 or CF0081 or CF0529 or CF0530 | -
MNXR59470_i: R03270 | H(+) + [Dihydrolipoyllysine-residue acetyltransferase] S-acetyldihydrolipoyllysine + Thiamine diphosphate ⇌ 2-Hydroxyethyl-ThPP + Enzyme N6-(lipoyl)lysine | intracellular | 1.2.4.1 | CF0529 or CF0530 or CF0081 or CF0531 | -
MNXR59103_i: pyruvate:thiamin diphosphate acetaldehydetransferase (decarboxylating) | H(+) + H(+) + pyruvate + Thiamine diphosphate ⇌ CO(2) + 2-Hydroxyethyl-ThPP | intracellular | 1.2.4.1, 2.2.1.6, 4.1.1.1 | CF0529 or CF0530 or CF0081 or CF0531 or MetaCyc_GJCG_553_MONOMER or MetaCyc_GJCG_554_MONOMER | -
MNXR55831_i: GTP:oxaloacetate carboxy-lyase (adding GTP;phosphoenolpyruvate-forming) | H(+) + oxaloacetate + GTP ⇌ CO(2) + GDP(2-) + phosphoenolpyruvate | intracellular | 4.1.1.32 | CF0098 or MetaCyc_GJCG_101_MONOMER | -
MNXR57656_i: ITP:oxaloacetate carboxy-lyase (adding ITP; phosphoenolpyruvate-forming) | H(+) + CO(2) + phosphoenolpyruvate + IDP ⇌ ITP(3-) + oxaloacetate | intracellular | 4.1.1.32, 4.1.1.49 | CF0098 | -
MNXR4383_i: ATP:oxaloacetate carboxy-lyase (transphosphorylating;phosphoenolpyruvate-forming) | CO(2) + ADP + phosphoenolpyruvate ⇌ ATP + oxaloacetate | intracellular | 4.1.1.49 | CF0098 | -
MNXR56605_i: pyruvate:ferredoxin 2-oxidoreductase (CoA-acetylating) | H(+) + CO(2) + reduced ferredoxin + acetyl-CoA(4-) ⇌ CoA + oxidized ferredoxin + pyruvate | intracellular | 1.2.7.-, 1.2.7.1 | CF0081 or CF0529 or CF0530 or CF0531 | -
MNXR4545_i: ATP:pyruvate 2-O-phosphotransferase | pyruvate + ATP ⇌ H(+) + ADP + phosphoenolpyruvate | intracellular | 2.7.1.40 | CF0336 or CF0885 or MetaCyc_GJCG_351_MONOMER | -
MNXR3215_i: (S)-Lactate:NAD+ oxidoreductase | H(+) + NADH(2-) + pyruvate ⇌ (S)-lactate + NAD(+) | intracellular | 1.1.1.27 | - | -
MNXR39694_i: ATP:D-fructose-6-phosphate 1-phosphotransferase | H(+) + D-fructofuranose 1,6-bisphosphate(4-) + ADP ⇌ ATP + beta-D-fructofuranose 6-phosphate(2-) | intracellular | 2.7.1.11 | CF0395 | -
MNXR35757_i: alpha-D-Glucose 6-phosphate ketol-isomerase | beta-D-fructofuranose 6-phosphate(2-) ⇌ alpha-D-glucose 6-phosphate(2-) | intracellular | 5.3.1.9 | CF0280 or MetaCyc_GJCG_292_MONOMER | -
MNXR6501_i: alpha-D-Glucose 6-phosphate ketol-isomerase | alpha-D-glucose 6-phosphate(2-) ⇌ beta-D-glucose 6-phosphate(2-) | intracellular | 5.1.3.15, 5.3.1.9 | CF0280 | -
MNXR31472_i: D-glucose-6-phosphate aldose-ketose-isomerase | beta-D-fructofuranose 6-phosphate(2-) ⇌ beta-D-glucose 6-phosphate(2-) | intracellular | 5.3.1.9 | CF0280 or MetaCyc_GJCG_292_MONOMER | -
MNXR5673_i: ATP:beta-D-glucose 6-phosphotransferase | H(+) + beta-D-glucose 6-phosphate(2-) + ADP ⇌ beta-D-glucose + ATP | intracellular | 2.7.1.1, 2.7.1.2 | - | -
MNXR6549_i: D-glucose 1-epimerase | beta-D-glucose ⇌ alpha-D-glucose | intracellular | 5.1.3.3 | - | -
MNXR34277_i: alpha-D-Glucose 1-phosphate 1,6-phosphomutase | alpha-D-glucose 6-phosphate(2-) ⇌ alpha-D-glucose 1-phosphate(2-) | intracellular | 5.4.2.10, 5.4.2.2, 5.4.2.5, 5.4.2.6, 5.4.2.8 | MetaCyc_GJCG_688_MONOMER | -
MNXR39683_i: D-Fructose-1,6-bisphosphate 1-phosphohydrolase | H2O + D-fructofuranose 1,6-bisphosphate(4-) ⇌ beta-D-fructofuranose 6-phosphate(2-) + phosphate | intracellular | 3.1.3.11 | CF0395 | -
MNXR39702_i: ADP:D-fructose-6-phosphate 1-phosphotransferase | H(+) + AMP + D-fructofuranose 1,6-bisphosphate(4-) ⇌ ADP + beta-D-fructofuranose 6-phosphate(2-) | intracellular | 2.7.1.146 | CF0395 | -